Porphyrin and chlorophyll metabolism in Pelodictyon phaeoclathratiforme BU-1
Subsystem of KBase model GCF_000020645.1, a genome-scale metabolic model of Pelodictyon phaeoclathratiforme BU-1. It holds 34 reactions and 33 genes.
The model file names no subsystems; reactions are grouped by the subsystem or pathway that their identifiers have in BiGG, VMH, KEGG or MetaCyc, so a group may be only a fragment of its pathway.

- 4 H+ + UroporphyrinogenI ⇌ 4 CO2 + CoproporphyrinogenI in the cytosol. Uroporphyrinogen I carboxy-lyase (EC 4.1.1.37), encoded by PPHA_RS13385.
- NADPH + H+ + Divinyl chlorophyllide a ⇌ NADP + Chlorophyllide in the cytosol. chlorophyllide-a:NADP+ oxidoreductase (EC 1.3.1.75), encoded by PPHA_RS05800 and PPHA_RS12075.
- H2O + ATP + H+ + Protochlorophyllide ⇌ ADP + Phosphate + Chlorophyllide in the cytosol. ATP-dependent ferredoxin:protochlorophyllide-a 7,8-oxidoreductase (EC 1.18.-.-, 1.3.7.7), encoded by PPHA_RS01645 or PPHA_RS01650 or PPHA_RS01655.
- H+ + Chlorophyllide + Phytyl diphosphate ⇌ PPi + Chlorophyll a in the cytosol. chlorophyllide-a:phytyl-diphosphate phytyltransferase (EC 2.5.1.62), encoded by PPHA_RS05715 and PPHA_RS03490.
- 2 5-Aminolevulinate → 2 H2O + H+ + Porphobilinogen in the cytosol. 5-aminolevulinate hydro-lyase (adding 5-aminolevulinate and cyclizing; porphobilinogen-forming) (EC 4.2.1.24), encoded by PPHA_RS04675.
- H2O + 4 Porphobilinogen → 4 NH3 + Hydroxymethylbilane in the cytosol. porphobilinogen:(4-[2-carboxyethyl]-3-[carboxymethyl]pyrrol-2-yl)methyltransferase (hydrolysing) (EC 2.5.1.61, 4.3.1.8), encoded by PPHA_RS04710.
- Hydroxymethylbilane ⇌ H2O + UroporphyrinogenIII in the cytosol. Hydroxymethylbilane hydro-lyase(cyclizing) (EC 4.2.1.75), encoded by PPHA_RS04705.
- 4 H+ + UroporphyrinogenIII ⇌ 4 CO2 + CoproporphyrinogenIII in the cytosol. Uroporphyrinogen-III carboxy-lyase (EC 4.1.1.37), encoded by PPHA_RS13385.
- 2 S-Adenosyl-L-methionine + CoproporphyrinogenIII ⇌ 2 CO2 + 2 L-Methionine + ProtoporphyrinogenIX + 2 5'-Deoxyadenosine in the cytosol. coproporphyrinogen-III:S-adenosyl-L-methionine oxidoreductase(decarboxylating) (EC 1.3.98.3, 1.3.99.22), encoded by PPHA_RS03655.
- 3 O2 + 2 ProtoporphyrinogenIX ⇌ 6 H2O + 2 Protoporphyrin in the cytosol. Protoporphyrinogen-IX:oxygen oxidoreductase (EC 1.3.3.4), encoded by PPHA_RS12490.
- H2O + ATP + Mg + Protoporphyrin ⇌ ADP + Phosphate + 3 H+ + Mg-protoporphyrin IX in the cytosol. Magnesium-protoporphyrin IX chelatase (EC 6.6.1.1), encoded by PPHA_RS08900 or (PPHA_RS12715 and PPHA_RS08890 and PPHA_RS12700) or PPHA_RS08895.
- S-Adenosyl-L-methionine + Mg-protoporphyrin IX ⇌ S-Adenosyl-homocysteine + Mg-Protoporphyrin IX 13-monomethyl ester in the cytosol. S-adenosyl-L-methionine:magnesium-protoporphyrin-IX O-methyltransferase (EC 2.1.1.11), encoded by PPHA_RS12720.
- Protoporphyrin + Fe2+ ⇌ Heme + 2 H+ in the cytosol. protoheme ferro-lyase (protoporphyrin-forming) (EC 4.99.1.1), encoded by PPHA_RS02450 and PPHA_RS09265.
- O2 + 2 H+ + CoproporphyrinogenIII → 2 H2O + 2 CO2 + ProtoporphyrinogenIX in the cytosol. Coproporphyrinogen:oxygen oxidoreductase(decarboxylating) (EC 1.3.3.3), no gene assigned.
- H+ + L-Threonine phosphate → CO2 + (R)-1-Aminopropan-2-yl phosphate in the cytosol. L-threonine-O-3-phosphate carboxy-lyase (EC 4.1.1.81), encoded by PPHA_RS06295.
- ATP + (R)-1-Aminopropan-2-yl phosphate + Adenosylcobyric acid ⇌ ADP + Phosphate + H+ + Adenosyl cobinamide phosphate in the cytosol. adenosylcobyric acid:(R)-1-aminopropan-2-yl phosphate ligase (EC 6.3.1.10), encoded by PPHA_RS06300.
- ATP + Adenosyl cobinamide ⇌ ADP + H+ + Adenosyl cobinamide phosphate in the cytosol. Adenosyl cobinamide kinase (EC 2.7.1.156), encoded by PPHA_RS06435.
- GTP + Adenosyl cobinamide phosphate ⇌ PPi + H+ + Adenosylcobinamide-GDP in the cytosol. Adenosyl cobinamide phosphate guanyltransferase (EC 2.7.7.62), encoded by PPHA_RS06435.
- alpha-Ribazole + Adenosylcobinamide-GDP ⇌ H+ + GMP + Calomide in the cytosol. Adenosylcobalamin 5'-phosphate synthase (EC 2.7.8.26), encoded by PPHA_RS06445.
- GTP + Adenosyl cobinamide ⇌ GDP + H+ + Adenosyl cobinamide phosphate in the cytosol. rxn04413 (EC 2.7.1.156), encoded by PPHA_RS06435.
- 5-Aminolevulinate ⇌ L-Glutamate1-semialdehyde in the cytosol. (S)-4-Amino-5-oxopentanoate 4,5-aminomutase (EC 5.4.3.8), encoded by PPHA_RS13790.
- NADPH + H+ + L-Glutamyl-tRNA-Glu ⇌ NADP + L-Glutamate1-semialdehyde + tRNA-Glu in the cytosol. L-glutamate-semialdehyde: NADP+ oxidoreductase(L-glutamyl-tRNA(Glu)-forming) (EC 1.2.1.70), encoded by PPHA_RS04715.
- ATP + L-Glutamate + tRNA-Glu → PPi + AMP + H+ + L-Glutamyl-tRNA-Glu in the cytosol. L-Glutamate:tRNA(Glu) ligase (AMP-forming) (EC 6.1.1.17, 6.1.1.24), encoded by PPHA_RS02320.
- NADPH + H+ + Divinylprotochlorophyllide ⇌ NADP + Protochlorophyllide in the cytosol. chlorophyllide-a:NADP+ oxidoreductase (EC 1.3.1.75), encoded by PPHA_RS05800 and PPHA_RS12075.
- 2 H+ + Divinylprotochlorophyllide ⇌ Protochlorophyllide in the cytosol. rxn04158, encoded by PPHA_RS01665.
- FMNH2 + 2 Cob(II)yrinate diamide ⇌ FMN + 3 H+ + 2 Cob(I)yrinate diamide in the cytosol. cob(II)yrinic acid-a,c-diamide:FMN oxidoreductase (EC 1.16.8.1), encoded by PPHA_RS06285.
- ATP + H+ + Cob(I)yrinate diamide ⇌ Triphosphate + Adenosyl cobyrinate diamide in the cytosol. ATP:cob(I)yrinic acid-a,c-diamide Cobeta-adenosyltransferase (EC 2.5.1.17), encoded by PPHA_RS06305.
- ATP + H+ + Cobinamide ⇌ Triphosphate + Adenosyl cobinamide in the cytosol. ATP:cobinamide Cobeta-adenosyltransferase (EC 2.5.1.17), encoded by PPHA_RS06305.
- ATP + 1-Aminopropan-2-ol + Adenosylcobyric acid ⇌ ADP + Phosphate + H+ + Adenosyl cobinamide in the cytosol. adenosylcobyric acid:(R)-1-aminopropan-2-ol ligase (ADP-forming) (EC 6.3.1.10), encoded by PPHA_RS06300.
- 4 H2O + 4 ATP + 4 L-Glutamine + Adenosyl cobyrinate diamide ⇌ 4 ADP + 4 Phosphate + 4 L-Glutamate + 4 H+ + Adenosylcobyric acid in the cytosol. adenosylcobyric acid synthase (glutamine-hydrolysing) (EC 6.3.5.10), encoded by PPHA_RS06290.
- Nicotinate ribonucleotide + Dimethylbenzimidazole ⇌ H+ + Niacin + alpha-Ribazole 5'-phosphate in the cytosol. Nicotinate-nucleotide:dimethylbenzimidazole phospho-D-ribosyltransferase (EC 2.4.2.21), encoded by PPHA_RS06440.
- H2O + alpha-Ribazole 5'-phosphate → Phosphate + alpha-Ribazole in the cytosol. alpha-ribazole 5-phosphate phosphatase (EC 3.1.3.73), no gene assigned.
- NAD + Precorrin 2 → NADH + 2 H+ + Sirohydrochlorin in the cytosol. S-Adenosyl-L-methionine:uroporphyrin-III C-methyltransferase (EC 1.3.1.76), no gene assigned.
- Sirohydrochlorin + Fe2+ → 2 H+ + Siroheme in the cytosol. S-Adenosyl-L-methionine:uroporphyrin-III C-methyltransferase (EC 4.99.1.4), no gene assigned.

Genes: PPHA_RS08900, PPHA_RS12715, PPHA_RS08890, PPHA_RS12700, PPHA_RS08895, PPHA_RS13385, PPHA_RS01645, PPHA_RS01650, PPHA_RS01655, PPHA_RS05800, PPHA_RS12075, PPHA_RS06300, PPHA_RS04710, PPHA_RS04705, PPHA_RS06305, PPHA_RS05715, PPHA_RS03490, PPHA_RS02320, PPHA_RS04675, PPHA_RS06295, PPHA_RS06435, PPHA_RS13790, PPHA_RS06290, PPHA_RS03655, PPHA_RS06285, PPHA_RS06445, PPHA_RS12490, PPHA_RS06440, PPHA_RS01665, PPHA_RS04715, PPHA_RS02450, PPHA_RS09265, PPHA_RS12720